One subsystem of SRR9220012.asm1 (Gibbons-Lab/2021_microbiome_course_data), a genome-scale metabolic model of an organism or community that the file does not name: 4 reactions and 8 genes.
The model file names no subsystems; reactions are grouped by the subsystem or pathway that their identifiers have in BiGG, VMH, KEGG or MetaCyc, so a group may be only a fragment of its pathway.

- 3 Hydroxyphenylacetic acid C8H8O3 [periplasm] + H+ [periplasm] -> 3 Hydroxyphenylacetic acid C8H8O3 [cytosol] + H+ [cytosol]. HPA permease, encoded by k141_16_119.
- 3 Hydroxyphenylacetic acid C8H8O3 + H+ + NADH + O2 -> 3-4-Dihydroxyphenylacetate + H2O + NAD+ in the cytosol. HPA monooxygenase (EC 1.14.13.3, 1.14.14.9), encoded by k141_16_115 and k141_16_116.
- 5-Carboxy-2-oxohept-3-enedioate + H+ -> 2-Hydroxyhepta-2-4-dienedioate + CO2 in the cytosol. OPET decarboxylase, encoded by k141_16_125.
- Phenylacetic acid [extracellular space] <-> Phenylacetic acid [periplasm]. Phenylacetic acid transport via outer membrane porin, encoded by k141_106_16 or k141_41_10 or k141_59_37 or k141_79_62.

Subsystem: Aromatic Acid Breakdown